Path2Models BMID000000141260: Carbon fixation pathways in prokaryotes
Organism: Methylocella silvestris (strain BL2 / DSM 15510 / NCIMB 13906)
35 reactions and 89 genes.
The model assigns no subsystems; reactions are grouped by the KEGG pathway of their KEGG reaction, so a group may be only a fragment of its pathway. Arrows are two-way because the pipeline did not curate directions.

1. Succinate:CoA ligase (ADP-forming) (MNXR4958_i), EC 6.2.1.4, 6.2.1.5
   ADP + phosphate + succinyl-CoA(5-) <-> CoA + succinate(2-) + ATP  (intracellular)
   Genes: Msil_2503

2. Succinate:(acceptor) oxidoreductase (MNXR55430_i), EC 1.3.5.1, 1.3.99.1
   H(+) + succinate(2-) + FAD <-> H(+) + FADH2 + fumarate(2-)  (intracellular)
   Genes: Msil_1722 or Msil_1723 or Msil_1724 or Msil_1725 or Msil_3562 or Msil_3563 or Msil_3564 or Msil_3565

3. (S)-malate hydro-lyase (fumarate-forming) (MNXR2338_i), EC 4.2.1.2
   H2O + fumarate(2-) <-> (S)-malate  (intracellular)
   Genes: Msil_0162 or Msil_0283 or MetaCyc_GCND_288_MONOMER

4. (S)-malate:NAD+ oxidoreductase (MNXR3464_i), EC 1.1.1.299, 1.1.1.37, 1.1.1.38
   H(+) + NADH(2-) + oxaloacetate <-> NAD(+) + (S)-malate  (intracellular)
   Genes: Msil_2501 or MetaCyc_GCND_1353_MONOMER

5. succinyl-CoA:malate CoA-transferase (MNXR14596_i), EC 2.8.3.-
   succinyl-CoA(5-) + (S)-malate <-> (S)-malyl-CoA + succinate(2-)  (intracellular)
   Genes: Msil_1716 or Msil_1717 or Msil_2503

6. (3S)-3-carboxy-3-hydroxypropanoyl-CoA glyoxylate-lyase (acetyl-CoA-forming) (MNXR7109_i), EC 4.1.3.24
   acetyl-CoA(4-) + glyoxylate <-> (S)-malyl-CoA  (intracellular)
   Genes: Msil_1719 or MetaCyc_GCND_1748_MONOMER

7. (S)-3-Hydroxybutanoyl-CoA:NAD+ oxidoreductase (MNXR2899_i), EC 1.1.1.157, 1.1.1.211, 1.1.1.35
   H(+) + NADH(2-) + acetoacetyl-CoA(4-) <-> (S)-3-hydroxybutanoyl-CoA(4-) + NAD(+)  (intracellular)
   Genes: Msil_1395 or Msil_1742 or Msil_1012

8. (S)-3-Hydroxybutanoyl-CoA hydro-lyase (MNXR1863_i), EC 4.2.1.-, 4.2.1.116, 4.2.1.17, 4.2.1.55
   H2O + crotonoyl-CoA(4-) <-> (S)-3-hydroxybutanoyl-CoA(4-)  (intracellular)
   Genes: Msil_0903 or Msil_1395 or MetaCyc_GCND_924_MONOMER

9. 5-methyltetrahydrofolate:NAD+ oxidoreductase (MNXR3644_i), EC 1.5.1.20
   H(+) + NADH(2-) + (6R)-5,10-methylenetetrahydrofolate <-> 5-methyltetrahydrofolate(2-) + NAD(+)  (intracellular)
   Genes: Msil_3544 or MetaCyc_GCND_3597_MONOMER

10. isocitrate hydro-lyase (cis-aconitate-forming) (MNXR30609_i), EC 4.2.1.3
   H2O + cis-aconitate(3-) <-> isocitrate(3-)  (intracellular)
   Genes: Msil_3509

11. Isocitrate:NADP+ oxidoreductase (decarboxylating) (MNXR31729_i), EC 1.1.1.42
   CO(2) + 2-oxoglutarate + NADPH <-> NADP(+) + isocitrate(3-)  (intracellular)
   Genes: Msil_3530

12. 5,10-methylenetetrahydrofolate:NADP+ oxidoreductase (MNXR3642_i), EC 1.5.1.5
   (6R)-5,10-methylenetetrahydrofolate + NADP(+) <-> (6R)-5,10-methenyltetrahydrofolate + NADPH  (intracellular)
   Genes: Msil_1881 or MetaCyc_GCND_2429_MONOMER

13. 5,10-Methenyltetrahydrofolate 5-hydrolase (decyclizing) (MNXR3641_i), EC 3.5.4.9, 6.3.4.3
   H2O + (6R)-5,10-methenyltetrahydrofolate <-> H(+) + 10-formyltetrahydrofolate(2-)  (intracellular)
   Genes: Msil_1881 or MetaCyc_GCND_1915_MONOMER

14. Formate:tetrahydrofolate ligase (ADP-forming) (MNXR2319_i), EC 3.5.4.9, 6.3.4.3
   ATP + formate + (6S)-5,6,7,8-tetrahydrofolate <-> 10-formyltetrahydrofolate(2-) + ADP + phosphate  (intracellular)
   Genes: Msil_1712 or Msil_0964 or Msil_1571 or MetaCyc_GCND_1741_MONOMER

15. formate:NADP+ oxidoreductase (MNXR6148_i), EC 1.2.1.2, 1.2.1.43
   formate + NADP(+) <-> CO(2) + NADPH  (intracellular)
   Genes: Msil_2451 or Msil_3325 or Msil_3327 or Msil_3654 or Msil_3656 or Msil_3658 or MetaCyc_GCND_2495_MONOMER or MetaCyc_GCND_3377_MONOMER or MetaCyc_GCND_3378_MONOMER or MetaCyc_GCND_3379_MONOMER or MetaCyc_GCND_3711_MONOMER

16. phosphate:oxaloacetate carboxy-lyase (adding phosphate;phosphoenolpyruvate-forming) (MNXR4381_i), EC 4.1.1.31
   H(+) + oxaloacetate + phosphate <-> CO(2) + H2O + phosphoenolpyruvate  (intracellular)
   Genes: Msil_1718 or Msil_1819 or Msil_1375

17. pyruvate:ferredoxin 2-oxidoreductase (CoA-acetylating) (MNXR56605_i), EC 1.2.7.-, 1.2.7.1
   H(+) + CO(2) + reduced ferredoxin + acetyl-CoA(4-) <-> CoA + oxidized ferredoxin + pyruvate  (intracellular)
   Genes: Msil_0519 or Msil_0520 or Msil_0521 or Msil_0522 or Msil_1639 or Msil_2506 or Msil_3729 or Msil_3730 or Msil_3731 or Msil_2987

18. 2-oxoglutarate:ferredoxin oxidoreductase (decarboxylating) (MNXR3972_i), EC 1.2.7.3
   2 H(+) + CO(2) + 2 reduced ferredoxin + succinyl-CoA(5-) <-> CoA + 2 oxidized ferredoxin + 2-oxoglutarate  (intracellular)
   Genes: Msil_0522 or Msil_2504 or Msil_2505 or Msil_2506

19. Pyruvate:carbon-dioxide ligase (ADP-forming) (MNXR4112_i), EC 6.4.1.1
   pyruvate + ATP + bicarbonate <-> H(+) + oxaloacetate + ADP + phosphate  (intracellular)
   Genes: Msil_1360 or MetaCyc_GCND_1385_MONOMER

20. acetyl-CoA:oxaloacetate C-acetyltransferase [(pro-S)-carboxymethyl-forming, ADP-phosphorylating] (MNXR389_i), EC 2.3.3.8, 4.1.3.6
   CoA + citrate + ATP <-> acetyl-CoA(4-) + oxaloacetate + ADP + phosphate  (intracellular)
   Genes: Msil_1681 or Msil_3436

21. Acetate:CoA ligase (AMP-forming) (MNXR453_i), EC 6.2.1.1
   diphosphate(3-) + AMP + acetyl-CoA(4-) <-> CoA + acetate + ATP  (intracellular)
   Genes: Msil_1226 or MetaCyc_GCND_1250_MONOMER

22. ATP:acetate phosphotransferase (MNXR390_i), EC 2.7.2.1, 2.7.2.15
   acetyl phosphate(2-) + ADP <-> acetate + ATP  (intracellular)
   Genes: Msil_2706 or Msil_2978 or MetaCyc_GCND_2749_MONOMER or MetaCyc_GCND_3027_MONOMER

23. Acetyl-CoA:acetyl-CoA C-acetyltransferase (MNXR341_i), EC 2.3.1.16, 2.3.1.9
   CoA + acetoacetyl-CoA(4-) <-> 2 acetyl-CoA(4-)  (intracellular)
   Genes: Msil_2996

24. acetyl-CoA:phosphate acetyltransferase (MNXR4502_i), EC 2.3.1.8
   CoA + acetyl phosphate(2-) <-> acetyl-CoA(4-) + phosphate  (intracellular)
   Genes: Msil_2705 or MetaCyc_GCND_2748_MONOMER

25. Acetyl-CoA:carbon-dioxide ligase (ADP-forming) (MNXR358_i), EC 6.4.1.2
   H(+) + malonyl-CoA(5-) + ADP + phosphate <-> acetyl-CoA(4-) + ATP + bicarbonate  (intracellular)
   Genes: Msil_0167 or Msil_1403 or Msil_3858 or Msil_3859

26. Propanoyl-CoA:carbon-dioxide ligase (ADP-forming) (MNXR4384_i), EC 6.4.1.3
   H(+) + (S)-methylmalonyl-CoA(5-) + ADP + phosphate <-> ATP + bicarbonate + propionyl-CoA(4-)  (intracellular)
   Genes: Msil_3786 or Msil_3787

27. L-erythro-3-Methylmalyl-CoA glyoxylate-lyase (propanoyl-CoA-forming) (MNXR14704_i), EC 4.1.3.24
   glyoxylate + propionyl-CoA(4-) <-> (2R,3S)-β-methylmalyl-CoA  (intracellular)
   Genes: Msil_1719

28. (3S)-citramalyl-CoA pyruvate-lyase (acetyl-CoA-forming) (MNXR1173_i), EC 4.1.3.22, 4.1.3.24, 4.1.3.25
   acetyl-CoA(4-) + pyruvate <-> (3S)-citramalyl-CoA(5-)  (intracellular)
   Genes: Msil_1719

29. ATP:pyruvate,phosphate phosphotransferase (MNXR4389_i), EC 2.7.9.1
   pyruvate + ATP + phosphate <-> H(+) + diphosphate(3-) + AMP + phosphoenolpyruvate  (intracellular)
   Genes: Msil_0716 or Msil_1615 or Msil_3442 or MetaCyc_GCND_732_MONOMER or MetaCyc_GCND_1644_MONOMER

30. ATP:pyruvate,water phosphotransferase (MNXR4414_i), EC 2.7.9.2
   H2O + pyruvate + ATP <-> 2 H(+) + AMP + phosphoenolpyruvate + phosphate  (intracellular)
   Genes: Msil_3702

31. 3-hydroxypropionate:NADP+ oxidoreductase (MNXR8993_i), EC 1.1.1.-, 1.1.1.298
   H(+) + 3-oxopropanoate + NADPH <-> NADP(+) + 3-hydroxypropanoate  (intracellular)

32. citrate hydro-lyase (cis-aconitate-forming) (MNXR443_i), EC 4.2.1.3, 4.2.1.4
   H2O + cis-aconitate(3-) <-> citrate  (intracellular)
   Genes: Msil_3509 or MetaCyc_GCND_3562_MONOMER

33. (R)-Methylmalonyl-CoA CoA-carbonylmutase (MNXR3604_i), EC 5.4.99.2
   succinyl-CoA(5-) <-> (R)-methylmalonyl-CoA(5-)  (intracellular)
   Genes: Msil_3784 or Msil_3785

34. Methylmalonyl-CoA epimerase (MNXR3601_i), EC 5.1.99.1
   (R)-methylmalonyl-CoA(5-) <-> (S)-methylmalonyl-CoA(5-)  (intracellular)
   Genes: Msil_2934

35. 3-Hydroxypropionyl-CoA hydro-lyase (MNXR4458_i), EC 4.2.1.116, 4.2.1.17
   H2O + acryloyl-CoA(4-) <-> 3-hydroxypropanoyl-CoA(4-)  (intracellular)
   Genes: Msil_0903 or Msil_1395